A KEGG organism pathway
Organism: Allobaculum mucilyticum (Prokaryotes > Bacteria > other Bacillota > Allobaculum)
Derived from the reference map by orthology, which does not show that the pathway is active here.

## Reactions
  Hexanoyl-CoA => trans-Hex-2-enoyl-CoA. Hexanoyl-CoA + FAD <=> trans-Hex-2-enoyl-CoA + FADH2 (R04751, EC 1.3.8.1). Catalysed by butyryl-CoA dehydrogenase: KWG62_00855.
  3-Oxohexanoyl-CoA <=> Butanoyl-CoA + Acetyl-CoA. Acetyl-CoA + Butanoyl-CoA <=> CoA + 3-Oxohexanoyl-CoA (R01177, EC 2.3.1.9). Catalysed by acetyl-CoA C-acetyltransferase: KWG62_00860.
  Butanoyl-CoA <=> Crotonoyl-CoA. Butanoyl-CoA + FAD <=> FADH2 + Crotonoyl-CoA (R01175, EC 1.3.8.1). Catalysed by butyryl-CoA dehydrogenase: KWG62_00855.
  Acetoacetyl-CoA <=> Acetyl-CoA. 2 Acetyl-CoA <=> CoA + Acetoacetyl-CoA (R00238, EC 2.3.1.9). Catalysed by acetyl-CoA C-acetyltransferase: KWG62_00860.

Name of this pathway: Fatty acid metabolism - Allobaculum mucilyticum
KEGG pathway amuo01212
Class: Pathway map
